Mannan Metabolism in Coprococcus eutactus ATCC 27759
Subsystem of EMBL GEMs Coprococcus eutactus ATCC 27759, a genome-scale metabolic model of Coprococcus eutactus ATCC 27759. It holds 3 reactions and 1 gene.
The model file names no subsystems; reactions are grouped by the subsystem or pathway that their identifiers have in BiGG, VMH, KEGG or MetaCyc, so a group may be only a fragment of its pathway.

- H2O + Mannotetraose → D-Mannose + Mannotriose (beta-1,4) in the cytosol. Mannase, encoded by NQ536_RS01490.
- H2O + Mannotriose (beta-1,4) → D-Mannose + Mannobiose (beta-1,4) in the cytosol. Mannase, encoded by NQ536_RS01490.
- H2O + Mannobiose (beta-1,4) → 2 D-Mannose in the cytosol. Mannase, encoded by NQ536_RS01490.